A KEGG organism pathway
Organism: Salmonella enterica subsp. enterica serovar Heidelberg SL476 (Prokaryotes > Bacteria > Enterobacteria > Salmonella)
Derived from the reference map by orthology, which does not show that the pathway is active here.

[Genes]
  recJ (SeHA_C3273): single-stranded-DNA-specific exonuclease RecJ [K07462; EC 3.1.-.-]
  SeHA_A0051: single-stranded DNA-binding protein [K03111]
  ssb2 (SeHA_C4598): single-stranded DNA-binding protein [K03111]
  SeHA_C4170: DNA replication and repair protein RecF [K03629]
  recO (SeHA_C2845): DNA repair protein RecO [K03584]
  recR (SeHA_C0591): recombination protein RecR [K06187]
  recA (SeHA_C3015): protein RecA [K03553]
  SeHA_C4327: DNA polymerase I [K02335; EC 2.7.7.7]
  ruvA (SeHA_C2109): Holliday junction DNA helicase RuvA [K03550]
  ruvB (SeHA_C2108): holliday junction DNA helicase RuvB [K03551; EC 5.6.2.4]
  ruvC (SeHA_C2112): crossover junction endodeoxyribonuclease RuvC [K01159; EC 3.1.21.10]
  recG (SeHA_C4070): ATP-dependent DNA helicase RecG [K03655; EC 5.6.2.4]
  recB (SeHA_C3206): exodeoxyribonuclease V, beta subunit [K03582; EC 3.1.11.5]
  recC (SeHA_C3208): exodeoxyribonuclease V, gamma subunit [K03583; EC 3.1.11.5]
  recD (SeHA_C3205): exodeoxyribonuclease V, alpha subunit [K03581; EC 3.1.11.5]
  dnaE (SeHA_C0269): DNA polymerase III, alpha subunit [K02337; EC 2.7.7.7]
  dnaN (SeHA_C4171): DNA polymerase III, beta subunit [K02338; EC 2.7.7.7]
  dnaX (SeHA_C0588): DNA polymerase III, tau subunit [K02343; EC 2.7.7.7]
  holA (SeHA_C0762): DNA polymerase III, delta subunit [K02340; EC 2.7.7.7]
  SeHA_C1315: DNA polymerase III subunit delta' [K02341; EC 2.7.7.7]
  dnaQ (SeHA_C0302): DNA polymerase III, epsilon subunit [K02342; EC 2.7.7.7]
  SeHA_A0007: YacC [K02342; EC 2.7.7.7]
  SeHA_C2090: conserved domain protein [K02345; EC 2.7.7.7]
  holC (SeHA_C4881): DNA polymerase III, chi subunit [K02339; EC 2.7.7.7]
  holD (SeHA_C4965): DNA polymerase III, psi subunit [K02344; EC 2.7.7.7]
  SeHA_C4427: primosomal protein N' [K04066; EC 5.6.2.4]
  priB (SeHA_C4810): primosomal replication protein N [K02686]
  SeHA_C0585: primosomal replication protein N'' [K04067]
  SeHA_C4952: primosomal protein 1 [K02317]

Name of this pathway: Homologous recombination - Salmonella enterica subsp. enterica serovar Heidelberg SL476
KEGG pathway seh03440
Class: Genetic Information Processing > Replication and repair

Homologous recombination (HR) is essential for the accurate repair of DNA double-strand breaks (DSBs), potentially lethal lesions. HR takes place in the late S-G2 phase of the cell cycle and involves the generation of a single-stranded region of DNA, followed by strand invasion, formation of a Holliday junction, DNA synthesis using the intact strand as a template, branch migration and resolution. It is investigated that RecA/Rad51 family proteins play a central role. The breast cancer susceptibility protein Brca2 and the RecQ helicase BLM (Bloom syndrome mutated) are tumor suppressors that maintain genome integrity, at least in part, through HR.
